Streptococcus pneumoniae R6 (ModelSEED/ProjectNotebooks): Streptomycin biosynthesis
Organism: Streptococcus pneumoniae R6
6 reactions and 6 genes.
The model file names no subsystems; reactions are grouped by the subsystem or pathway that their identifiers have in BiGG, VMH, KEGG or MetaCyc, so a group may be only a fragment of its pathway.

1. dTTP:alpha-D-glucose-1-phosphate thymidylyltransferase (rxn01675), EC 2.7.7.24
   Glucose-1-phosphate + TTP <=> dTDPglucose + PPi  (cytosol)
   Genes: peg_320

2. dTDPglucose 4,6-hydro-lyase (rxn01997), EC 4.2.1.46
   dTDPglucose => dTDP-4-oxo-6-deoxy-D-glucose + H2O  (cytosol)
   Genes: peg_322

3. dTDP-4-dehydro-6-deoxy-D-glucose 3,5-epimerase (rxn02000), EC 5.1.3.13
   dTDP-4-oxo-6-deoxy-D-glucose <=> dTDP-4-oxo-L-rhamnose  (cytosol)
   Genes: peg_321

4. dTDP-6-deoxy-L-mannose:NADP+ 4-oxidoreductase (rxn02003), EC 1.1.1.133
   dTDP-rhamnose + NADP <=> H+ + dTDP-4-oxo-L-rhamnose + NADPH  (cytosol)
   Genes: peg_323

5. ATP:D-glucose 6-phosphotransferase (rxn00216), EC 2.7.1.1, 2.7.1.2
   ATP + D-Glucose <=> ADP + D-glucose-6-phosphate  (cytosol)
   Genes: peg_584

6. 1D-myo-Inositol 3-phosphate phosphahydrolase (rxn00883), EC 3.1.3.25
   H2O + Inositol 3-phosphate => H+ + L-Inositol + Phosphate  (cytosol)
   Genes: peg_1259